AGORA2 Staphylococcus aureus subsp aureus JKD6159: Histidine metabolism
Organism: Staphylococcus aureus subsp aureus JKD6159
17 reactions and 16 genes.

reaction | equation | compartment | EC | gene rule | PMID
ATPPRT: ATP phosphoribosyltransferase | ATP + 5-Phospho-alpha-D-ribose 1-diphosphate → Diphosphate + 1-(5-Phosphoribosyl)-ATP | cytosol | 2.4.2.17 | 869816.3.2714_1.peg or 869816.3.2715_2.peg | -
PRATPP: phosphoribosyl-ATP pyrophosphatase | H2O + 1-(5-Phosphoribosyl)-ATP → H+ + Diphosphate + 1-(5-Phosphoribosyl)-AMP | cytosol | 3.6.1.31 | 869816.3.2707_5_4.peg | -
PRAMPC: phosphoribosyl-AMP cyclohydrolase | H2O + 1-(5-Phosphoribosyl)-AMP → 1-(5-Phosphoribosyl)-5-[(5-phosphoribosylamino)methylideneamino]imidazole-4-carboxamide | cytosol | 3.5.4.19 | 869816.3.2707_5_4.peg | -
PRMICI: 1-(5-phosphoribosyl)-5-[(5-phosphoribosylamino)methylideneamino)imidazole-4-carboxamide isomerase | 1-(5-Phosphoribosyl)-5-[(5-phosphoribosylamino)methylideneamino]imidazole-4-carboxamide ⇌ 5-[(5-phospho-1-deoxyribulos-1-ylamino)methylideneamino]-1-(5-phosphoribosyl)imidazole-4-carboxamide | cytosol | 5.3.1.16 | 869816.3.2709_6.peg | -
IG3PS: Imidazole-glycerol-3-phosphate synthase | L-glutamine + 5-[(5-phospho-1-deoxyribulos-1-ylamino)methylideneamino]-1-(5-phosphoribosyl)imidazole-4-carboxamide → 5-Amino-1-(5-Phospho-D-ribosyl)imidazole-4-carboxamide + D-erythro-1-(Imidazol-4-yl)glycerol 3-phosphate + L-glutamate + H+ | cytosol | 2.4.2.- | 869816.3.2710_7.peg | -
IGPDH: imidazoleglycerol-phosphate dehydratase | D-erythro-1-(Imidazol-4-yl)glycerol 3-phosphate → H2O + 3-(Imidazol-4-yl)-2-oxopropyl phosphate | cytosol | 4.2.1.19 | 869816.3.2711_8.peg | -
HSTPTr: Histidinol-phosphate aminotransferase (EC 2.6.1.9) | 2-Oxoglutarate + L-Histidinol phosphate ⇌ L-glutamate + 3-(Imidazol-4-yl)-2-oxopropyl phosphate | cytosol | 2.6.1.9 | 869816.3.2712_9.peg | -
HISTP: histidinol-phosphatase | H2O + L-Histidinol phosphate → L-Histidinol + phosphate | cytosol | 3.1.3.15 | - | -
HISTD: histidinol dehydrogenase | H2O + L-Histidinol + 2 NAD+ → 3 H+ + L-histidine + 2 NADH | cytosol | 1.1.1.23 | 869816.3.2713_15.peg | -
HISD: Histidase | L-histidine → Ammonium + Urocanate | cytosol | 4.3.1.3 | SAA6159_RS00040 | -
URCN: Urocanase | H2O + Urocanate → 4-Imidazolone-5-propanoate | cytosol | 4.2.1.49 | SAA6159_RS12095 | -
IZPN: Imidazolonepropionase | 4-Imidazolone-5-propanoate + H2O → N-Formimidoyl-L-glutamate + H+ | cytosol | 3.5.2.7 | SAA6159_RS12090 | -
FGLU: formimidoylglutamase | N-Formimidoyl-L-glutamate + H2O + H+ → Formamide + L-glutamate | cytosol | 3.5.3.8 | SAA6159_RS12105 | -
HISTDOX: L-histidinol:NAD+ oxidoreductase | L-Histidinol + NAD+ ⇌ H+ + L-Histidinal + NADH | cytosol | - | SAA6159_RS13995 | -
HISTLOX: L-histidinal:NAD+ oxidoreductase | H2O + L-Histidinal + NAD+ → 2 H+ + L-histidine + NADH | cytosol | - | SAA6159_RS13995 | -
IMACTD: Imidazole Acetaldeyde Dehydrogenase | H2O + imidazole-4-acetaldehyde + NAD+ → 2 H+ + imidazol-4-ylacetate + NADH | cytosol | 1.2.1.3 | SAA6159_RS10010 or SAA6159_RS10980 | -
INHINDH: iad[c] amidohydrolase | H2O + Indole-3-acetamide → indole-3-acetate + Ammonium | cytosol | 3.5.1.4 | SAA6159_RS10485 | -